One subsystem of microbacterium_CSC_031_model annotated_curated (pnnl-predictive-phenomics/concerto), a genome-scale metabolic model of an organism or community that the file does not name: 6 reactions.
The model file names no subsystems; reactions are grouped by the subsystem or pathway that their identifiers have in BiGG, VMH, KEGG or MetaCyc, so a group may be only a fragment of its pathway.

reaction | equation | compartment | EC | gene rule | PMID
3-Methyl-2-oxopentanoate:lipoamide oxidoreductase(decarboxylating and acceptor-2-methylpropanoylating) | (S)-3-Methyl-2-oxopentanoate [C_c] + H+ [cytosol] + Lipoamide [C_c] => S-(2-Methylbutanoyl)-dihydrolipoamide [C_c] + CO2 [C_c] | several | 1.2.4.4 | - | -
S-2-methylbutanoyl-CoA enzyme N6-dihydrolipoyllysine | S-(2-Methylbutanoyl)-dihydrolipoamide + CoA <=> 2-Methylbutanoyl-CoA + Dihydrolipoamide | C_c | - | - | -
BKDC | S-(2-Methylpropanoyl)-dihydrolipoamide [C_c] + CoA [C_c] + H+ [cytosol] <=> Dihydrolipoamide [C_c] + Isobutyryl-CoA [C_c] | several | - | - | -
BKDA2 | 3-Methyl-2-oxobutanoate + Lipoamide => S-(2-Methylpropanoyl)-dihydrolipoamide + CO2 | C_c | - | - | -
Transport by Glut-5 Transporter into Extracellular Space | D-Glucarate [C_e] <=> D-Glucarate [C_c] | several | - | - | -
NAD diphosphatase, peroxisomal | H2O [cytosol] + NAD+ [C_c] <=> AMP [C_c] + 2 H+ [cytosol] + NMN [C_c] | several | - | - | -

Subsystem: Lipid Metabolism